Pathway: O-Antigen repeat unit biosynthesis - Aggregatibacter actinomycetemcomitans D7S-1
KEGG pathway aan00542
Organism: Aggregatibacter actinomycetemcomitans D7S-1 (Prokaryotes > Bacteria > other Gammaproteobacteria > Aggregatibacter)
The steps and any description are KEGG's general ones. This genome's genes are matched to them by orthology.
Class: Metabolism > Glycan biosynthesis and metabolism

Genes:
* D7S_00371: UDP-phosphate N-acetylglucosaminyl 1-phosphate transferase [K02851; EC 2.7.8.33, 2.7.8.35]
